blankName (QuantitativeBiology/ai-hackathon-humangem): Protein degradation
Organism: Homo sapiens
35 reactions and 20 genes.

1. MAR05258
   albumin + 608 ATP + 1216 H2O -> 608 ADP + 63 alanine + 27 arginine + 17 asparagine + 36 aspartate + 35 cysteine + 62 glutamate + 20 glutamine + 13 glycine + 619 H+ + 16 histidine + 9 isoleucine + 64 leucine + 60 lysine + 7 methionine + 35 phenylalanine + 608 Pi + 24 proline + 28 serine + 29 threonine + 2 tryptophan + 19 tyrosine + 43 valine  (cytosol)
   Genes: ALB

2. MAR05259
   albumin + 608 ATP + 1216 H2O -> 608 ADP + 63 alanine + 27 arginine + 17 asparagine + 36 aspartate + 35 cysteine + 62 glutamate + 20 glutamine + 13 glycine + 619 H+ + 16 histidine + 9 isoleucine + 64 leucine + 60 lysine + 7 methionine + 35 phenylalanine + 608 Pi + 24 proline + 28 serine + 29 threonine + 2 tryptophan + 19 tyrosine + 43 valine  (lysosome)
   Genes: CTSA or CTSG or LGMN or CTSZ or CTSH or CTSC or CTSD or CTSL or CTSV or CTSK or CTSS or CTSB or TPP1 or CTSW or CTSF or CTSE or CTSO

3. MAR05260
   antichymotrypsin + 422 ATP + 844 H2O -> 422 ADP + 34 alanine + 16 arginine + 19 asparagine + 25 aspartate + 3 cysteine + 29 glutamate + 17 glutamine + 16 glycine + 434 H+ + 9 histidine + 20 isoleucine + 59 leucine + 26 lysine + 14 methionine + 25 phenylalanine + 422 Pi + 16 proline + 30 serine + 29 threonine + 3 tryptophan + 9 tyrosine + 24 valine  (cytosol)

4. MAR05261
   antichymotrypsin + 422 ATP + 844 H2O -> 422 ADP + 34 alanine + 16 arginine + 19 asparagine + 25 aspartate + 3 cysteine + 29 glutamate + 17 glutamine + 16 glycine + 434 H+ + 9 histidine + 20 isoleucine + 59 leucine + 26 lysine + 14 methionine + 25 phenylalanine + 422 Pi + 16 proline + 30 serine + 29 threonine + 3 tryptophan + 9 tyrosine + 24 valine  (lysosome)
   Genes: CTSA or CTSG or LGMN or CTSZ or CTSH or CTSC or CTSD or CTSL or CTSV or CTSK or CTSS or CTSB or TPP1 or CTSW or CTSF or CTSE or CTSO

5. MAR05262
   antitrypsin + 417 ATP + 834 H2O -> 417 ADP + 26 alanine + 7 arginine + 19 asparagine + 24 aspartate + 3 cysteine + 32 glutamate + 18 glutamine + 24 glycine + 432 H+ + 13 histidine + 20 isoleucine + 51 leucine + 34 lysine + 10 methionine + 27 phenylalanine + 417 Pi + 19 proline + 25 serine + 30 threonine + 3 tryptophan + 6 tyrosine + 27 valine  (cytosol)

6. MAR05263
   antitrypsin + 417 ATP + 834 H2O -> 417 ADP + 26 alanine + 7 arginine + 19 asparagine + 24 aspartate + 3 cysteine + 32 glutamate + 18 glutamine + 24 glycine + 432 H+ + 13 histidine + 20 isoleucine + 51 leucine + 34 lysine + 10 methionine + 27 phenylalanine + 417 Pi + 19 proline + 25 serine + 30 threonine + 3 tryptophan + 6 tyrosine + 27 valine  (lysosome)
   Genes: CTSA or CTSG or LGMN or CTSZ or CTSH or CTSC or CTSD or CTSL or CTSV or CTSK or CTSS or CTSB or TPP1 or CTSW or CTSF or CTSE or CTSO

7. MAR05264
   apoB100 + 4560 ATP + 9120 H2O -> 4560 ADP + 275 alanine + 150 arginine + 247 asparagine + 233 aspartate + 25 cysteine + 298 glutamate + 230 glutamine + 207 glycine + 4584 H+ + 115 histidine + 285 isoleucine + 533 leucine + 357 lysine + 79 methionine + 224 phenylalanine + 4560 Pi + 171 proline + 392 serine + 300 threonine + 37 tryptophan + 151 tyrosine + 252 valine  (cytosol)

8. MAR05265
   apoB100 + 4560 ATP + 9120 H2O -> 4560 ADP + 275 alanine + 150 arginine + 247 asparagine + 233 aspartate + 25 cysteine + 298 glutamate + 230 glutamine + 207 glycine + 4584 H+ + 115 histidine + 285 isoleucine + 533 leucine + 357 lysine + 79 methionine + 224 phenylalanine + 4560 Pi + 171 proline + 392 serine + 300 threonine + 37 tryptophan + 151 tyrosine + 252 valine  (lysosome)
   Genes: CTSA or CTSG or LGMN or CTSZ or CTSH or CTSC or CTSD or CTSL or CTSV or CTSK or CTSS or CTSB or TPP1 or CTSW or CTSF or CTSE or CTSO

9. MAR05266
   apo-[ACP] + 123 ATP + 246 H2O -> 123 ADP + 11 alanine + 9 arginine + asparagine + 8 aspartate + 2 cysteine + 5 glutamate + 7 glutamine + 6 glycine + 123 H+ + histidine + 4 isoleucine + 20 leucine + 4 lysine + 5 methionine + 3 phenylalanine + 123 Pi + 9 proline + 8 serine + 6 threonine + 4 tyrosine + 11 valine  (cytosol)

10. MAR05267
   86 ATP + 172 H2O + mitoApo-[ACP] -> 86 ADP + 3 alanine + arginine + asparagine + 13 aspartate + cysteine + 9 glutamate + 3 glutamine + 3 glycine + 100 H+ + histidine + 8 isoleucine + 10 leucine + 7 lysine + 5 methionine + 3 phenylalanine + 86 Pi + 5 proline + 3 serine + threonine + 4 tyrosine + 6 valine  (mitochondria)

11. MAR05268
   apoC1 + 82 ATP + 164 H2O -> 82 ADP + 5 alanine + 4 arginine + asparagine + 4 aspartate + 8 glutamate + 3 glutamine + 3 glycine + 81 H+ + 4 isoleucine + 12 leucine + 9 lysine + 2 methionine + 4 phenylalanine + 82 Pi + 4 proline + 9 serine + 3 threonine + tryptophan + 7 valine  (cytosol)

12. MAR05269
   apoC2 + 100 ATP + 200 H2O -> 100 ADP + 7 alanine + 2 arginine + asparagine + 4 aspartate + 8 glutamate + 8 glutamine + 5 glycine + 104 H+ + isoleucine + 15 leucine + 6 lysine + 3 methionine + 4 phenylalanine + 100 Pi + 5 proline + 9 serine + 10 threonine + tryptophan + 5 tyrosine + 7 valine  (cytosol)

13. MAR05270
   apoC3 + 98 ATP + 196 H2O -> 98 ADP + 15 alanine + 4 arginine + 7 aspartate + 5 glutamate + 6 glutamine + 3 glycine + 100 H+ + histidine + 11 leucine + 6 lysine + 3 methionine + 4 phenylalanine + 98 Pi + 3 proline + 12 serine + 5 threonine + 3 tryptophan + 2 tyrosine + 9 valine  (cytosol)

14. MAR05271
   2673 ATP + fibrinogen + 5346 H2O -> 2673 ADP + 134 alanine + 134 arginine + 138 asparagine + 176 aspartate + 48 cysteine + 186 glutamate + 110 glutamine + 262 glycine + 2747 H+ + 62 histidine + 104 isoleucine + 166 leucine + 154 lysine + 48 methionine + 98 phenylalanine + 2673 Pi + 114 proline + 278 serine + 182 threonine + 60 tryptophan + 98 tyrosine + 122 valine  (cytosol)

15. MAR05272
   2673 ATP + fibrinogen + 5346 H2O -> 2673 ADP + 134 alanine + 134 arginine + 138 asparagine + 176 aspartate + 48 cysteine + 186 glutamate + 110 glutamine + 262 glycine + 2747 H+ + 62 histidine + 104 isoleucine + 166 leucine + 154 lysine + 48 methionine + 98 phenylalanine + 2673 Pi + 114 proline + 278 serine + 182 threonine + 60 tryptophan + 98 tyrosine + 122 valine  (lysosome)
   Genes: CTSA or CTSG or LGMN or CTSZ or CTSH or CTSC or CTSD or CTSL or CTSV or CTSK or CTSS or CTSB or TPP1 or CTSW or CTSF or CTSE or CTSO

16. MAR05273
   405 ATP + 810 H2O + haptoglobin -> 405 ADP + 30 alanine + 9 arginine + 21 asparagine + 25 aspartate + 12 cysteine + 25 glutamate + 17 glutamine + 31 glycine + 411 H+ + 13 histidine + 18 isoleucine + 31 leucine + 35 lysine + 5 methionine + 8 phenylalanine + 405 Pi + 21 proline + 18 serine + 22 threonine + 8 tryptophan + 21 tyrosine + 36 valine  (cytosol)

17. MAR05274
   405 ATP + 810 H2O + haptoglobin -> 405 ADP + 30 alanine + 9 arginine + 21 asparagine + 25 aspartate + 12 cysteine + 25 glutamate + 17 glutamine + 31 glycine + 411 H+ + 13 histidine + 18 isoleucine + 31 leucine + 35 lysine + 5 methionine + 8 phenylalanine + 405 Pi + 21 proline + 18 serine + 22 threonine + 8 tryptophan + 21 tyrosine + 36 valine  (lysosome)
   Genes: CTSA or CTSG or LGMN or CTSZ or CTSH or CTSC or CTSD or CTSL or CTSV or CTSK or CTSS or CTSB or TPP1 or CTSW or CTSF or CTSE or CTSO

18. MAR05275
   809 ATP + 1618 H2O + plasminogen -> 809 ADP + 37 alanine + 42 arginine + 40 asparagine + 36 aspartate + 48 cysteine + 56 glutamate + 31 glutamine + 62 glycine + 810 H+ + 24 histidine + 22 isoleucine + 48 leucine + 49 lysine + 11 methionine + 21 phenylalanine + 809 Pi + 69 proline + 56 serine + 61 threonine + 19 tryptophan + 30 tyrosine + 48 valine  (cytosol)

19. MAR05276
   809 ATP + 1618 H2O + plasminogen -> 809 ADP + 37 alanine + 42 arginine + 40 asparagine + 36 aspartate + 48 cysteine + 56 glutamate + 31 glutamine + 62 glycine + 810 H+ + 24 histidine + 22 isoleucine + 48 leucine + 49 lysine + 11 methionine + 21 phenylalanine + 809 Pi + 69 proline + 56 serine + 61 threonine + 19 tryptophan + 30 tyrosine + 48 valine  (lysosome)
   Genes: CTSA or CTSG or LGMN or CTSZ or CTSH or CTSC or CTSD or CTSL or CTSV or CTSK or CTSS or CTSB or TPP1 or CTSW or CTSF or CTSE or CTSO

20. MAR05277
   621 ATP + 1242 H2O + prothrombin -> 621 ADP + 42 alanine + 44 arginine + 25 asparagine + 35 aspartate + 26 cysteine + 51 glutamate + 26 glutamine + 49 glycine + 634 H+ + 13 histidine + 22 isoleucine + 51 leucine + 29 lysine + 9 methionine + 21 phenylalanine + 621 Pi + 33 proline + 38 serine + 36 threonine + 14 tryptophan + 21 tyrosine + 37 valine  (cytosol)

21. MAR05278
   621 ATP + 1242 H2O + prothrombin -> 621 ADP + 42 alanine + 44 arginine + 25 asparagine + 35 aspartate + 26 cysteine + 51 glutamate + 26 glutamine + 49 glycine + 634 H+ + 13 histidine + 22 isoleucine + 51 leucine + 29 lysine + 9 methionine + 21 phenylalanine + 621 Pi + 33 proline + 38 serine + 36 threonine + 14 tryptophan + 21 tyrosine + 37 valine  (lysosome)
   Genes: CTSA or CTSG or LGMN or CTSZ or CTSH or CTSC or CTSD or CTSL or CTSV or CTSK or CTSS or CTSB or TPP1 or CTSW or CTSF or CTSE or CTSO

22. MAR05279
   MAM00186c + 697 ATP + 1394 H2O -> 697 ADP + 61 alanine + 27 arginine + 34 asparagine + 45 aspartate + 40 cysteine + 42 glutamate + 17 glutamine + 52 glycine + 699 H+ + 19 histidine + 15 isoleucine + 65 leucine + 58 lysine + 10 methionine + 28 phenylalanine + 697 Pi + 32 proline + 41 serine + 30 threonine + 8 tryptophan + 26 tyrosine + 48 valine  (cytosol)

23. MAR05280
   MAM00186l + 697 ATP + 1394 H2O -> 697 ADP + 61 alanine + 27 arginine + 34 asparagine + 45 aspartate + 40 cysteine + 42 glutamate + 17 glutamine + 52 glycine + 699 H+ + 19 histidine + 15 isoleucine + 65 leucine + 58 lysine + 10 methionine + 28 phenylalanine + 697 Pi + 32 proline + 41 serine + 30 threonine + 8 tryptophan + 26 tyrosine + 48 valine  (lysosome)
   Genes: CTSA or CTSG or LGMN or CTSZ or CTSH or CTSC or CTSD or CTSL or CTSV or CTSK or CTSS or CTSB or TPP1 or CTSW or CTSF or CTSE or CTSO

24. MAR05281
   apoE + 316 ATP + 632 H2O -> 316 ADP + 39 alanine + 34 arginine + asparagine + 11 aspartate + 2 cysteine + 40 glutamate + 32 glutamine + 18 glycine + 320 H+ + 2 histidine + 2 isoleucine + 41 leucine + 13 lysine + 8 methionine + 4 phenylalanine + 316 Pi + 8 proline + 14 serine + 12 threonine + 8 tryptophan + 4 tyrosine + 24 valine  (cytosol)

25. MAR05282
   apoE + 316 ATP + 632 H2O -> 316 ADP + 39 alanine + 34 arginine + asparagine + 11 aspartate + 2 cysteine + 40 glutamate + 32 glutamine + 18 glycine + 320 H+ + 2 histidine + 2 isoleucine + 41 leucine + 13 lysine + 8 methionine + 4 phenylalanine + 316 Pi + 8 proline + 14 serine + 12 threonine + 8 tryptophan + 4 tyrosine + 24 valine  (lysosome)
   Genes: CTSA or CTSG or LGMN or CTSZ or CTSH or CTSC or CTSD or CTSL or CTSV or CTSK or CTSS or CTSB or TPP1 or CTSW or CTSF or CTSE or CTSO

26. MAR05283
   apoA1 + 266 ATP + 532 H2O -> 266 ADP + 23 alanine + 17 arginine + 5 asparagine + 16 aspartate + 30 glutamate + 19 glutamine + 11 glycine + 273 H+ + 6 histidine + 41 leucine + 22 lysine + 4 methionine + 8 phenylalanine + 266 Pi + 10 proline + 16 serine + 12 threonine + 5 tryptophan + 7 tyrosine + 15 valine  (cytosol)

27. MAR05284
   apoA1 + 266 ATP + 532 H2O -> 266 ADP + 23 alanine + 17 arginine + 5 asparagine + 16 aspartate + 30 glutamate + 19 glutamine + 11 glycine + 273 H+ + 6 histidine + 41 leucine + 22 lysine + 4 methionine + 8 phenylalanine + 266 Pi + 10 proline + 16 serine + 12 threonine + 5 tryptophan + 7 tyrosine + 15 valine  (lysosome)
   Genes: CTSA or CTSG or LGMN or CTSZ or CTSH or CTSC or CTSD or CTSL or CTSV or CTSK or CTSS or CTSB or TPP1 or CTSW or CTSF or CTSE or CTSO

28. MAR05285
   284 ATP + 568 H2O + STAR -> 284 ADP + 21 alanine + 20 arginine + 11 asparagine + 10 aspartate + 5 cysteine + 22 glutamate + 17 glutamine + 21 glycine + 277 H+ + 6 histidine + 10 isoleucine + 31 leucine + 19 lysine + 12 methionine + 6 phenylalanine + 284 Pi + 12 proline + 20 serine + 12 threonine + 5 tryptophan + 4 tyrosine + 21 valine  (lysosome)
   Genes: CTSA or CTSG or LGMN or CTSZ or CTSH or CTSC or CTSD or CTSL or CTSV or CTSK or CTSS or CTSB or TPP1 or CTSW or CTSF or CTSE or CTSO

29. MAR05286
   192 ATP + GM2A + 384 H2O -> 192 ADP + 10 alanine + 4 arginine + 3 asparagine + 9 aspartate + 8 cysteine + 11 glutamate + 4 glutamine + 13 glycine + 197 H+ + 3 histidine + 12 isoleucine + 28 leucine + 11 lysine + 4 methionine + 5 phenylalanine + 192 Pi + 19 proline + 20 serine + 10 threonine + 3 tryptophan + 4 tyrosine + 12 valine  (lysosome)
   Genes: CTSA or CTSG or LGMN or CTSZ or CTSH or CTSC or CTSD or CTSL or CTSV or CTSK or CTSS or CTSB or TPP1 or CTSW or CTSF or CTSE or CTSO

30. MAR05287
   apocytochrome-C + 324 ATP + 648 H2O -> 324 ADP + 38 alanine + 23 arginine + 5 asparagine + 14 aspartate + 6 cysteine + 15 glutamate + 7 glutamine + 28 glycine + 316 H+ + 10 histidine + 6 isoleucine + 37 leucine + 14 lysine + 14 methionine + 10 phenylalanine + 324 Pi + 26 proline + 25 serine + 10 threonine + 3 tryptophan + 14 tyrosine + 20 valine  (lysosome)
   Genes: CTSA or CTSG or LGMN or CTSZ or CTSH or CTSC or CTSD or CTSL or CTSV or CTSK or CTSS or CTSB or TPP1 or CTSW or CTSF or CTSE or CTSO

31. MAR05288, EC 4.2.1.134
   349 ATP + glycogenin + 698 H2O -> 349 ADP + 22 alanine + 12 arginine + 12 asparagine + 26 aspartate + 6 cysteine + 15 glutamate + 14 glutamine + 18 glycine + 360 H+ + 9 histidine + 12 isoleucine + 39 leucine + 18 lysine + 8 methionine + 20 phenylalanine + 349 Pi + 15 proline + 31 serine + 25 threonine + 7 tryptophan + 13 tyrosine + 28 valine  (cytosol)
   Genes: HACD1 or HACD2
   Evidence: PMID 10395894, 10721716, 15489334, 8602861, 8661012

32. MAR05290
   apoB48 + 4562 ATP + 9124 H2O -> 4562 ADP + 276 alanine + 150 arginine + 245 asparagine + 234 aspartate + 24 cysteine + 297 glutamate + 231 glutamine + 207 glycine + 4587 H+ + 114 histidine + 287 isoleucine + 536 leucine + 356 lysine + 79 methionine + 224 phenylalanine + 4562 Pi + 171 proline + 393 serine + 299 threonine + 37 tryptophan + 153 tyrosine + 250 valine  (lysosome)
   Genes: CTSA or CTSG or LGMN or CTSZ or CTSH or CTSC or CTSD or CTSL or CTSV or CTSK or CTSS or CTSB or TPP1 or CTSW or CTSF or CTSE or CTSO

33. MAR05291
   474 ATP + 948 H2O + LPL -> 474 ADP + 34 alanine + 22 arginine + 20 asparagine + 22 aspartate + 10 cysteine + 31 glutamate + 13 glutamine + 32 glycine + 470 H+ + 16 histidine + 25 isoleucine + 38 leucine + 35 lysine + 7 methionine + 21 phenylalanine + 474 Pi + 20 proline + 43 serine + 25 threonine + 9 tryptophan + 17 tyrosine + 35 valine  (lysosome)

34. MAR09817
   104 ATP + 208 H2O + thioredoxin -> 104 ADP + 8 alanine + 3 asparagine + 7 aspartate + 5 cysteine + 10 glutamate + 5 glutamine + 5 glycine + 109 H+ + histidine + 4 isoleucine + 6 leucine + 12 lysine + 3 methionine + 9 phenylalanine + 104 Pi + 3 proline + 7 serine + 4 threonine + tryptophan + tyrosine + 11 valine  (cytosol)

35. MAR09818
   165 ATP + 330 H2O + mitothioredoxin -> 165 ADP + 11 alanine + 9 arginine + 4 asparagine + 12 aspartate + 3 cysteine + 6 glutamate + 10 glutamine + 10 glycine + 163 H+ + 3 histidine + 9 isoleucine + 15 leucine + 11 lysine + 4 methionine + 6 phenylalanine + 165 Pi + 12 proline + 8 serine + 12 threonine + 2 tryptophan + 2 tyrosine + 17 valine  (cytosol)